One subsystem of I49 (AGStecher/OMM12-Resource), a genome-scale metabolic model of Limosilactobacillus reuteri: 3 reactions and 1 gene.

- 2 H+ + NADH + beta-Alanine <=> H2O + NAD + 3-Aminopropanal in the cytosol. 3-aminopropanal:NAD+ oxidoreductase (EC 1.2.1.3, 1.1.1.70), encoded by QQR15551_1.
- H2O + NAD + 4-Aminobutanal => 2 H+ + NADH + GABA in the cytosol. 4-aminobutanal:NAD+ 1-oxidoreductase (EC 1.2.1.3, 1.1.1.70), encoded by QQR15551_1.
- 2 H2O + NAD + 1-Pyrroline => 2 H+ + NADH + GABA in the cytosol. 1-pyrroline dehydrogenase (EC 1.2.1.19, 1.5.1.35), encoded by QQR15551_1.

Subsystem: putrescine degradation I